A KEGG organism pathway
Organism: Lactiplantibacillus plantarum WCFS1 (Prokaryotes > Bacteria > Bacilli > Lactiplantibacillus)
Projected from a reference pathway through KEGG orthologs, so not all of it need apply to this organism.

Reactions
* Pyruvate => (S)-2-Acetolactate. (S)-2-Acetolactate + CO2 <=> 2 Pyruvate (R00226, EC 2.2.1.6). Catalysed by acetolactate synthase I/II/III large subunit: als (lp_1005).
* (S)-2-Acetolactate => (R)-Acetoin. (S)-2-Acetolactate <=> (R)-Acetoin + CO2 (R02948, EC 4.1.1.5). Catalysed by acetolactate decarboxylase: aldB (lp_2030).

This pathway is C5-Branched dibasic acid metabolism - Lactiplantibacillus plantarum WCFS1.
KEGG pathway lpl00660
Class: Metabolism > Carbohydrate metabolism
